AGORA2 Staphylococcus aureus M1291: Galactose metabolism
Organism: Staphylococcus aureus M1291
9 reactions and 6 genes.

1. 6-phospho-beta-galactosidase (6PGALSZ), EC 3.2.1.85
   H2O + Lactose 6-phosphate <=> 6-Phospho-D-galactose + D-glucose  (cytosol)

2. 6-phospho-beta-galactosidase (6PGALSZ2i), EC 3.2.1.85
   H2O + Lactose 6-phosphate <=> 6-Phospho-D-galactose + beta D-glucose  (cytosol)
   Genes: U7M_RS14490

3. galactose-6-phosphate isomerase (GAL6PI), EC 5.3.1.26
   6-Phospho-D-galactose <=> D-Tagatose 6-phosphate  (cytosol)

4. Galactitol-1-phosphate dehydrogenase (GLTPD), EC 1.1.1.251
   Galactitol 1-phosphate + NAD+ <=> H+ + NADH + D-Tagatose 6-phosphate  (cytosol)
   Genes: U7M_RS04990

5. Galactokinase (GALK), EC 2.7.1.6
   ATP + D-Galactose => ADP + D-galactopyranose 1-phosphate + H+  (cytosol)

6. UDPglucose-Hexose-1-Phosphate Uridylyltransferase (UGLT), EC 2.7.7.12
   D-galactopyranose 1-phosphate + UDPglucose <=> D-Glucose 1-phosphate + UDP-D-galactose(2-)  (cytosol)

7. UTP-Glucose-1-Phosphate Uridylyltransferase (GALU), EC 2.7.7.9
   D-Glucose 1-phosphate + H+ + UTP <=> Diphosphate + UDPglucose  (cytosol)
   Genes: U7M_RS15985

8. UDPglucose 4-Epimerase (UDPG4E), EC 5.1.3.2
   UDPglucose <=> UDP-D-galactose(2-)  (cytosol)
   Genes: U7M_RS04400 or U7M_RS04575

9. Tagatose-bisphosphate aldolase (TGBPA), EC 4.1.2.40
   D-Tagatose 1,6-biphosphate <=> Dihydroxyacetone phosphate + Glyceraldehyde 3-phosphate  (cytosol)
   Genes: U7M_RS14505